# One carbon pool by folate - Mesorhizobium sp. Pch-S
KEGG pathway mesp00670
Organism: Mesorhizobium sp. Pch-S (Prokaryotes > Bacteria > Alphaproteobacteria > Mesorhizobium)
Projected from a reference pathway through KEGG orthologs, so not all of it need apply to this organism.
Class: Metabolism > Metabolism of cofactors and vitamins

C1-unit interconversion, prokaryotes (module M00140, complete in this genome)
1. Tetrahydrofolate <=> 5,10-Methylenetetrahydrofolate. 5,10-Methylenetetrahydrofolate + Glycine + H2O <=> Tetrahydrofolate + L-Serine (R00945, EC 2.1.2.1). Catalysed by glycine hydroxymethyltransferase: glyA (C1M53_18825), glyA (C1M53_24940).
2. 5,10-Methylenetetrahydrofolate <=> 5,10-Methenyltetrahydrofolate. 5,10-Methylenetetrahydrofolate + NADP+ <=> 5,10-Methenyltetrahydrofolate + NADPH (R01220, EC 1.5.1.5). Catalysed by methylenetetrahydrofolate dehydrogenase (NADP+) / methenyltetrahydrofolate cyclohydrolase: C1M53_04835, C1M53_05380, C1M53_18770.
3. 5,10-Methenyltetrahydrofolate <=> 10-Formyltetrahydrofolate. 5,10-Methenyltetrahydrofolate + H2O <=> 10-Formyltetrahydrofolate + H+ (R01655, EC 3.5.4.9). Catalysed by methylenetetrahydrofolate dehydrogenase (NADP+) / methenyltetrahydrofolate cyclohydrolase: C1M53_04835, C1M53_05380, C1M53_18770.
4. 10-Formyltetrahydrofolate <=> Tetrahydrofolate. Tetrahydrofolate + Formate + ATP <=> ADP + Orthophosphate + 10-Formyltetrahydrofolate (R00943, EC 6.3.4.3). Catalysed by formate--tetrahydrofolate ligase: C1M53_18765, C1M53_19830.

Methionine degradation (module M00035, complete in this genome)
1. L-Methionine => S-Adenosyl-L-methionine. Orthophosphate + Diphosphate + S-Adenosyl-L-methionine <=> ATP + L-Methionine + H2O (R00177, EC 2.5.1.6). Catalysed by S-adenosylmethionine synthetase: C1M53_02060.
2. S-Adenosyl-L-methionine => S-Adenosyl-L-homocysteine. S-Adenosyl-L-methionine + DNA cytosine <=> S-Adenosyl-L-homocysteine + 5-Methylcytosine in DNA (R04858, EC 2.1.1.37). Catalysed by DNA (cytosine-5)-methyltransferase 1: C1M53_06970.
3. S-Adenosyl-L-homocysteine => L-Homocysteine. S-Adenosyl-L-homocysteine + H2O <=> Adenosine + L-Homocysteine (R00192, EC 3.13.2.1). Catalysed by adenosylhomocysteinase: C1M53_10005.
4. L-Serine + L-Homocysteine => L-Cystathionine. L-Serine + L-Homocysteine <=> L-Cystathionine + H2O (R01290, EC 4.2.1.22). Catalysed by cystathionine beta-synthase: C1M53_03470, C1M53_05260.

Betaine biosynthesis, choline => betaine (module M00555, complete in this genome)
1. Choline => Betaine aldehyde. Choline + Acceptor <=> Betaine aldehyde + Reduced acceptor (R01025, EC 1.1.99.1). Catalysed by choline dehydrogenase: betA (C1M53_00985).
2. Betaine aldehyde => Betaine. Betaine aldehyde + NAD+ + H2O <=> Betaine + NADH + 2 H+ (R02565, EC 1.2.1.8). Catalysed by betaine-aldehyde dehydrogenase: C1M53_00990. Alternatively: Betaine aldehyde + NADP+ + H2O <=> Betaine + NADPH + 2 H+ (R02566, EC 1.2.1.8). Catalysed by betaine-aldehyde dehydrogenase: C1M53_00990.

Further reactions
  N,N-Dimethylglycine => Sarcosine. N,N-Dimethylglycine + Tetrahydrofolate + Electron-transferring flavoprotein <=> Sarcosine + 5,10-Methylenetetrahydrofolate + Reduced electron-transferring flavoprotein (R01565, EC 1.5.8.4). Catalysed by dimethylglycine dehydrogenase: C1M53_21985, C1M53_24225, C1M53_24480.
  L-Cystathionine => L-Cysteine. L-Cystathionine + H2O <=> L-Cysteine + Ammonia + 2-Oxobutanoate (R01001, EC 4.4.1.1). Catalysed by cystathionine gamma-lyase: C1M53_03475, C1M53_22405.
  5-Methyltetrahydrofolate <=> Tetrahydrofolate. 5-Methyltetrahydrofolate + L-Homocysteine <=> Tetrahydrofolate + L-Methionine (R00946, EC 2.1.1.13). Catalysed by 5-methyltetrahydrofolate--homocysteine methyltransferase: C1M53_23340, C1M53_24355, C1M53_24445.
  Tetrahydrofolate <=> 5,10-Methylenetetrahydrofolate. [Protein]-S8-aminomethyldihydrolipoyllysine + Tetrahydrofolate <=> Dihydrolipoylprotein + 5,10-Methylenetetrahydrofolate + Ammonia (R04125, EC 2.1.2.10). Catalysed by glycine cleavage system T protein (aminomethyltransferase): C1M53_25120.
  5,10-Methylenetetrahydrofolate <=> Dihydrofolate. dUMP + 5,10-Methylenetetrahydrofolate <=> Dihydrofolate + dTMP (R02101, EC 2.1.1.45). Catalysed by thymidylate synthase: C1M53_22845.
  Dihydrofolate <=> Tetrahydrofolate. Tetrahydrofolate + NAD+ <=> Dihydrofolate + NADH + H+ (R00936, EC 1.5.1.3). Catalysed by dihydrofolate reductase: C1M53_22895.
  Dihydrofolate <=> Tetrahydrofolate. Tetrahydrofolate + NADP+ <=> Dihydrofolate + NADPH + H+ (R00939, EC 1.5.1.3). Catalysed by dihydrofolate reductase: C1M53_22895.
  5,10-Methylenetetrahydrofolate => 5-Methyltetrahydrofolate. 5-Methyltetrahydrofolate + NAD+ <=> 5,10-Methylenetetrahydrofolate + NADH + H+ (R07168, EC 1.5.1.54). Catalysed by methylenetetrahydrofolate reductase (NADH): metF (C1M53_22300), C1M53_24360.
  5,10-Methenyltetrahydrofolate => Folinic acid. Folinic acid <=> 5,10-Methenyltetrahydrofolate + H2O (R02300, EC 2.1.2.10). Catalysed by glycine cleavage system T protein (aminomethyltransferase): C1M53_25120.
  Folinic acid => 5,10-Methenyltetrahydrofolate. ATP + Folinic acid + H+ <=> ADP + Orthophosphate + 5,10-Methenyltetrahydrofolate (R02301, EC 6.3.3.2). Catalysed by 5-formyltetrahydrofolate cyclo-ligase: C1M53_13825, C1M53_25140.
  5,10-Methenyltetrahydrofolate => Tetrahydrofolate. 5'-Phosphoribosylglycinamide + 5,10-Methenyltetrahydrofolate + H2O <=> 5'-Phosphoribosyl-N-formylglycinamide + Tetrahydrofolate (R04326, EC 2.1.2.2). Catalysed by phosphoribosylglycinamide formyltransferase 1: C1M53_26220.
  10-Formyltetrahydrofolate <=> Tetrahydrofolate. 10-Formyltetrahydrofolate + 5'-Phosphoribosylglycinamide <=> Tetrahydrofolate + 5'-Phosphoribosyl-N-formylglycinamide (R04325, EC 2.1.2.2). Catalysed by phosphoribosylglycinamide formyltransferase 1: C1M53_26220.
  10-Formyltetrahydrofolate <=> Tetrahydrofolate. 10-Formyltetrahydrofolate + 1-(5'-Phosphoribosyl)-5-amino-4-imidazolecarboxamide <=> Tetrahydrofolate + 1-(5'-Phosphoribosyl)-5-formamido-4-imidazolecarboxamide (R04560, EC 2.1.2.3). Catalysed by phosphoribosylaminoimidazolecarboxamide formyltransferase / IMP cyclohydrolase: purH (C1M53_12635).
  Folate => Tetrahydrofolate. Tetrahydrofolate + 2 NAD+ <=> Folate + 2 NADH + 2 H+ (R00937, EC 1.5.1.3). Catalysed by dihydrofolate reductase: C1M53_22895.
  Folate => Tetrahydrofolate. Tetrahydrofolate + 2 NADP+ <=> Folate + 2 NADPH + 2 H+ (R00940, EC 1.5.1.3). Catalysed by dihydrofolate reductase: C1M53_22895.
  Folate <=> Dihydrofolate. Dihydrofolate + NAD+ <=> Folate + NADH + H+ (R02235, EC 1.5.1.3). Catalysed by dihydrofolate reductase: C1M53_22895.
  Folate <=> Dihydrofolate. Dihydrofolate + NADP+ <=> Folate + NADPH + H+ (R02236, EC 1.5.1.3). Catalysed by dihydrofolate reductase: C1M53_22895.

Other genes on the map
  gcvP (C1M53_25110): glycine dehydrogenase (aminomethyl-transferring) [K00281; EC 1.4.4.2]
  lpdA (C1M53_11685): dihydrolipoyl dehydrogenase [K00382; EC 1.8.1.4]
  C1M53_11955: dihydrolipoyl dehydrogenase [K00382; EC 1.8.1.4]
  lpdA (C1M53_27215): dihydrolipoyl dehydrogenase [K00382; EC 1.8.1.4]
  gcvH (C1M53_25115): glycine cleavage system protein GcvH [K02437]

Modules complete in this genome
  Tetrahydrofolate biosynthesis, GTP => THF (M00126)
  Methionine degradation (M00035)
  C1-unit interconversion, prokaryotes (M00140)
  Cysteine biosynthesis, homocysteine + serine => cysteine (M00338)
  Betaine biosynthesis, choline => betaine (M00555)
  Glycine cleavage system (M00621)
